Butanoate metabolism - Ruminococcus sp. FMB-CY1
KEGG pathway ruc00650
Organism: Ruminococcus sp. FMB-CY1 (Prokaryotes > Bacteria > Clostridia > Ruminococcus)
Projected from a reference pathway through KEGG orthologs, so not all of it need apply to this organism.
Only part of this genome's gene assignments is listed here.
Class: Metabolism > Carbohydrate metabolism

## Reactions
Pyruvate => Acetyl-CoA. Acetyl-CoA + Formate <=> CoA + Pyruvate (R00212, EC 2.3.1.54). Catalysed by formate C-acetyltransferase: pflB (LCN94_02055).
Pyruvate => (S)-2-Acetolactate. (S)-2-Acetolactate + CO2 <=> 2 Pyruvate (R00226, EC 2.2.1.6). Catalysed by acetolactate synthase I/II/III large subunit: ilvB (LCN94_00510), ilvB (LCN94_02475); acetolactate synthase I/III small subunit: ilvN (LCN94_02480).
Pyruvate => Acetyl-CoA. 2 Reduced ferredoxin + Acetyl-CoA + CO2 + 2 H+ <=> 2 Oxidized ferredoxin + Pyruvate + CoA (R01196, EC 1.2.7.1). Catalysed by pyruvate-ferredoxin/flavodoxin oxidoreductase: nifJ (LCN94_00675).
Butanal => Butanoyl-CoA. Butanal + CoA + NAD+ <=> Butanoyl-CoA + NADH + H+ (R01172, EC 1.2.1.10). Catalysed by acetaldehyde dehydrogenase / alcohol dehydrogenase: adhE (LCN94_07030).
